De Novo Triacylglycerol Biosynthesis TG(14:0/22:2(13Z,16Z)/20:2(11Z,14Z)) (SMP0139963, PW141631)

Organism: Mus musculus
Category: Metabolite Pathway / Metabolic
Propagated by homology from PW033409

Description:
A triglyceride (TG, triacylglycerol, TAG, or triacylglyceride) is an ester derived from glycerol and three fatty acids. Triglycerides are the main constituents of body fat in humans and other animals, as well as vegetable fat. They are also present in the blood to enable the bidirectional transference of adipose fat and blood glucose from the liver, and are a major component of human skin oils. (Wikipedia) De novo biosynthesis of triglycerides is also known as the phosphatidic acid pathway, and it is mainly associated with the liver and adipose tissue. All membrane-localized enzymes are coloured dark green in the image. First, dihydroxyacetone phosphate (or glycerone phosphate) from glycolysis is used by the cytosolic enzyme glycerol-3-phosphate dehydrogenase [NAD(+)] to synthesize sn-glycerol 3-phosphate. Second, the mitochondrial outer membrane enzyme glycerol-3-phosphate acyltransferase esterifies an acyl-group to the sn-1 position of sn-glycerol 3-phosphate to form 1-acyl-sn-glycerol 3-phosphate (lysophosphatidic acid or LPA). The next three steps are localized to the endoplasmic reticulum membrane. The enzyme 1-acyl-sn-glycerol-3-phosphate acyltransferase converts LPA into phosphatidic acid (1,2-diacyl-sn-glycerol 3-phosphate) by esterifying an acyl-group to the sn-2 position of the glycerol backbone. Next, magnesium-dependent phosphatidate phosphatase catalyzes the conversion of phosphatidic acid into diacylglycerol. Last, the enzyme diacylglycerol O-acyltransferase synthesizes triacylglycerol from diacylglycerol and a fatty acyl-CoA.

Reactions among these elements:
1. Dihydroxyacetone phosphate + NADH => Glycerol 3-phosphate + NAD; enzyme: Glycerol-3-phosphate dehydrogenase [NAD(+)], cytoplasmic (Gpd1)
2. Tetradecanoyl-CoA  + Glycerol 3-phosphate => Coenzyme A + LysoPA(14:0/0:0); enzyme: Glycerol-3-phosphate acyltransferase (Gpam), glycerol-3-phosphate acyltransferase
3. LysoPA(14:0/0:0) + Docosadienoyl-CoA => Coenzyme A + PA(14:0/22:2(13Z,16Z)); enzyme: 1-Acyl-sn-glycerol-3-phosphate acyltransferase (Agpat2)
4. PA(14:0/22:2(13Z,16Z)) + Water => DG(14:0/22:2(13Z,16Z)/0:0) + Phosphate; enzyme: Phosphatidate phosphatase (Lpin1)
5. DG(14:0/22:2(13Z,16Z)/0:0) + Eicosadienoyl-CoA => TG(14:0/22:2(13Z,16Z)/20:2(11Z,14Z)) + Coenzyme A; enzyme: Diacylglycerol O-acyltransferase

Proteins:
Glycerol-3-phosphate dehydrogenase [NAD(+)], cytoplasmic (Gpd1, P13707); Glycerol-3-phosphate dehydrogenase [NAD(+)], cytoplasmic (Gpd1, Q5DTS5); Glycerol-3-phosphate acyltransferase; 1-acyl-sn-glycerol-3-phosphate acyltransferase

Genes in the diagram:
Gpam, Agpat1, Lpin1, Dgat1

Metabolites:
Coenzyme A; DG(14:0/22:2(13Z,16Z)/0:0); Dihydroxyacetone phosphate; Docosadienoyl-CoA; Eicosadienoyl-CoA; Glycerol 3-phosphate; Hydrogen Ion; LysoPA(14:0/0:0); NAD; NADH; PA(14:0/22:2(13Z,16Z)); Phosphate; Tetradecanoyl-CoA ; TG(14:0/22:2(13Z,16Z)/20:2(11Z,14Z)); Water

References:
PMID 3027100, PMID 3755721, PMID 3015943, PMID 1721057, PMID 16682971, PMID 16141072, PMID 9299423, PMID 14656967, PMID 15367102, PMID 11792863, PMID 11138012, PMID 9789033